One subsystem of blankName (saracardoso/Metabolic_Models), a genome-scale metabolic model of Homo sapiens: 4034 reactions and 586 genes (part 14 of 21).

- xanthine [cytosol] → xanthine [peroxisome]. MAR04647, no gene assigned. Closed in the default model.
- xanthosine-5-phosphate [extracellular] → xanthosine-5-phosphate [cytosol]. Transport of XMP, no gene assigned. Closed in the default model.
- xanthosine [extracellular] ⇌ xanthosine [cytosol]. Transport of Xanthosine, no gene assigned.
- 3-phospho-D-glycerate [extracellular] ⇌ 3-phospho-D-glycerate [cytosol]. Transport of 3-Phospho-D-Glycerate, no gene assigned.
- 3-phospho-D-glycerate [cytosol] → 3-phospho-D-glycerate [mitochondria]. MAR04367, no gene assigned. PMID 4358819. Closed in the default model.
- UDP-glucuronate [extracellular] ⇌ UDP-glucuronate [cytosol]. Transport of UDP-Glucuronate, no gene assigned.
- UDP-glucuronate [cytosol] + UDP-N-acetylglucosamine [cytosol] → 2 H+ [cytosol] + hyaluronan biosynthesis, precursor 1 [extracellular] + 2 UDP [cytosol]. MAR07568 (EC 2.4.1.212), encoded by HAS3 or HAS1 or HAS2. Closed in the default model.
- hyaluronan biosynthesis, precursor 1 [extracellular] + UDP-glucuronate [cytosol] + UDP-N-acetylglucosamine [cytosol] → 2 H+ [cytosol] + hyaluronate [extracellular] + 2 UDP [cytosol]. MAR07569 (EC 2.4.1.212), encoded by HAS3 or HAS1 or HAS2. Closed in the default model.
- hyaluronate [extracellular] → hyaluronate [lysosome]. MAR07570, no gene assigned.
- UDP-glucuronate [cytosol] → UDP-glucuronate [endoplasmic reticulum]. MAR04123, no gene assigned. PMID 16611737, 18307097. Closed in the default model.
- IMP [extracellular] ⇌ IMP [cytosol]. Transport of IMP, no gene assigned.
- sn-glycerol-3-phosphate [extracellular] ⇌ sn-glycerol-3-phosphate [cytosol]. Transport of Glycerophosphoric Acid, no gene assigned.
- Pi [mitochondria] + sn-glycerol-3-phosphate [cytosol] → Pi [cytosol] + sn-glycerol-3-phosphate [mitochondria]. MAR06389, encoded by SLC37A1. PMID 12811562.
- sn-glycerol-3-phosphate [cytosol] → sn-glycerol-3-phosphate [mitochondria]. MAR08891, no gene assigned.
- sn-glycerol-3-phosphate [cytosol] ⇌ sn-glycerol-3-phosphate [peroxisome]. MAR05414, no gene assigned. PMID 17045662.
- Glycerol 2-Phosphate ⇌ sn-glycerol-3-phosphate in the cytosol. Formation of Glycerol-3-Phosphate (EC 3.1.1.4), no gene assigned. PMID 182119, 3829393.
- nicotinate ribonucleotide [extracellular] → nicotinate ribonucleotide [cytosol]. Transport of Nicotinate D-Ribonucleotide, no gene assigned. Closed in the default model.
- nicotinate ribonucleotide [cytosol] ⇌ nicotinate ribonucleotide [nucleus]. MAR04275, no gene assigned.
- orotidine-5-phosphate [extracellular] → orotidine-5-phosphate [cytosol]. Transport of Orotidylic Acid, no gene assigned. Closed in the default model.
- ATP [cytosol] + H2O [cytosol] + heme [cytosol] → ADP [cytosol] + H+ [cytosol] + heme [extracellular] + Pi [cytosol]. Heme Transport by ABCg2, encoded by ABCG2. Closed in the default model.
- argininosuccinate [cytosol] → argininosuccinate [extracellular]. Transport of L-Arginosuccinic Acid, no gene assigned.
- azelaic acid [cytosol] ⇌ azelaic acid [extracellular]. Transport of Azelaic Acid (C08261, Azelate), Extracellular, no gene assigned.
- 3-Methyl-Thio-Propionate [cytosol] → 3-Methyl-Thio-Propionate [extracellular]. Secretion of 3-Methyl-Thio-Propionate (EC 3.1.1.3), no gene assigned. PMID 3899101, 3085650, 1770796, 3689352. Closed in the default model.
- H+ [cytosol] + Phenyllactate [cytosol] → H+ [extracellular] + Phenyllactate [extracellular]. Transport of Phenyl Lactate (EC 3.1.1.4), no gene assigned. Closed in the default model.
- 21-hydroxypregnenolone [cytosol] + ATP [cytosol] + H2O [cytosol] → ADP [cytosol] + H+ [cytosol] + Pi [cytosol] + 21-hydroxypregnenolone [extracellular]. Transport of 21-Hydroxypregnenolone, Active Transport (EC 3.1.1.4), no gene assigned. Closed in the default model.
- 21-hydroxypregnenolone [cytosol] ⇌ 21-hydroxypregnenolone [extracellular]. Transport of 21-Hydroxypregnenolone, Diffusion (EC 3.1.1.4), no gene assigned.
- 4-hydroxyphenyllactate [cytosol] + H+ [cytosol] ⇌ H+ [extracellular] + 4-hydroxyphenyllactate [extracellular]. Transport of 3- (4-Hydroxyphenyl)Lactate (EC 3.1.1.4), no gene assigned.
- 3-(3-Hydroxy-Phenyl)Propionate Hydroxy Derivative Glucuronide [cytosol] ⇌ 3-(3-Hydroxy-Phenyl)Propionate Hydroxy Derivative Glucuronide [extracellular]. Transport of 3- (3-Hydroxy-Phenyl)Propionate Hydroxy Derivative Glucuronide into Urine (EC 3.1.1.4), no gene assigned. PMID 11375750.
- hydracrylate [cytosol] ⇌ hydracrylate [extracellular]. Transpot of 3-Hydroxypropionate (EC 3.1.1.4), no gene assigned.
- 3-methoxytyramine [cytosol] → 3-methoxytyramine [extracellular]. Transport of 3-Methoxytyramine, Diffusion (EC 3.1.1.4), no gene assigned. Closed in the default model.
- 3-ureidoisobutyrate [cytosol] → 3-ureidoisobutyrate [extracellular]. Transport of 3-Ureidoisobutyrate, Diffusion (EC 3.1.1.4), no gene assigned. Closed in the default model.
- 4-acetamidobutanoate [extracellular] ⇌ 4-acetamidobutanoate [cytosol]. Diffusion of 4-Acetamidobutanoate (EC 3.1.1.4), no gene assigned.
- gamma-butyrobetaine [cytosol] + Na+ [cytosol] → Na+ [extracellular] + gamma-butyrobetaine [extracellular]. Transport of 4- (Trimethylammonio)Butanoate, Sodium Symport (EC 3.1.1.4), no gene assigned. Closed in the default model.
- gamma-butyrobetaine [cytosol] + H+ [cytosol] ⇌ H+ [extracellular] + gamma-butyrobetaine [extracellular]. Transport of 4- (Trimethylammonio)Butanoate, Proton Symport (EC 3.1.1.4), no gene assigned.
- 5,6-Dihydrouracil [cytosol] + Na+ [cytosol] ⇌ Na+ [extracellular] + 5,6-Dihydrouracil [extracellular]. Transport of 5, 6-Dihydrouracil, Sodium Symport (EC 3.1.1.4), no gene assigned.
- 5,6-Dihydrouracil [cytosol] → 5,6-Dihydrouracil [extracellular]. Transport of 5, 6-Dihydrouracil, Diffusion (EC 3.1.1.4), no gene assigned. Closed in the default model.
- 5(S)-HPETE [cytosol] + ATP [cytosol] + H2O [cytosol] → ADP [cytosol] + H+ [cytosol] + Pi [cytosol] + 5(S)-HPETE [extracellular]. Transport of 5(S)-HPETE, Active Transport (EC 3.1.1.4), no gene assigned. PMID 9831619, 5555776, 23104810. Closed in the default model.
- 5(S)-HPETE [cytosol] ⇌ 5(S)-HPETE [extracellular]. Transport of 5(S)-HPETE, Diffusion (EC 3.1.1.4), no gene assigned.
- D-Arabitol [extracellular] → D-Arabitol [cytosol]. D-Arabitol Transport via Diffusion (EC 3.1.1.4), no gene assigned. Closed in the default model.
- H+ [extracellular] + D-Arabitol [extracellular] ⇌ H+ [cytosol] + D-Arabitol [cytosol]. D-Arabitol Transport in via Proton Symporter (EC 3.1.1.4), no gene assigned.
- N-acetyl-L-glutamate [cytosol] → N-acetyl-L-glutamate [extracellular]. Transport of N-Acetyl-L-Glutamate, Diffusion (EC 3.1.1.4), no gene assigned. Closed in the default model.
- Acetyl-Glycine [mitochondria] ⇌ Acetyl-Glycine [cytosol]. Intra-Cellular Transport of Acetyl-Glycine (EC 3.1.1.4), no gene assigned. PMID 24816252.
- Acetyl-Glycine [cytosol] ⇌ Acetyl-Glycine [extracellular]. Extracellular Transport of Acetyl-Glycine (EC 3.1.1.4), no gene assigned. PMID 24816252.
- Acetyl-L-Lysine [mitochondria] → Acetyl-L-Lysine [cytosol]. Intracellular Transport of Acetyl-Lysine (EC 3.1.1.4), no gene assigned. Closed in the default model.
- Acetyl-L-Lysine [cytosol] → Acetyl-L-Lysine [extracellular]. Transport of Acetyl-Lysine, Extracellular (EC 3.1.1.4), no gene assigned. Closed in the default model.
- N-acetylornithine [cytosol] ⇌ N-acetylornithine [extracellular]. Diffusion of N(2)-Acetyl-L-Ornithine (EC 3.1.1.4), no gene assigned.
- Acetyl-Threonine [mitochondria] → Acetyl-Threonine [cytosol]. Intra-Cellular Transport of Acetyl-Threonine (EC 3.1.1.4), no gene assigned. PMID 24816252. Closed in the default model.
- Acetyl-Threonine [cytosol] → Acetyl-Threonine [extracellular]. Extracellular Transport of Acetyl-Threonine (EC 3.1.1.4), no gene assigned. PMID 24816252. Closed in the default model.
- Adipic Acid [cytosol] ⇌ Adipic Acid [extracellular]. Transport of Adipic Acid, Diffusion (EC 3.1.1.4), no gene assigned. PMID 20086080, 16829065, 19801636, 10446294.
- 2-Hydroxyadipic Acid [cytosol] → 2-Hydroxyadipic Acid [extracellular]. Secretion of 2-Hydroxyadipic Acid (EC 3.1.1.4), no gene assigned. Closed in the default model.
- allantoin [cytosol] ⇌ allantoin [extracellular]. Transport of Allantoin (EC 3.1.1.4), no gene assigned.
- SAM [cytosol] ⇌ SAM [extracellular]. Transport of S-Adenosyl-L-Methionine, Paracellular Transport (EC 3.1.1.4), no gene assigned. PMID 15901349.
- 19-Hydroxyandrost-4-Ene-3,17-Dione [cytosol] → 19-Hydroxyandrost-4-Ene-3,17-Dione [extracellular]. Secretion of 19-Hydroxyandrost-4-Ene-3, 17-Dione (EC 3.1.2.2), no gene assigned. Closed in the default model.
- biliverdin [cytosol] + Na+ [cytosol] → Na+ [extracellular] + biliverdin [extracellular]. Transport of Biliverdin (EC 3.1.2.2), no gene assigned. Closed in the default model.
- (S)-2-aminobutanoate [cytosol] ⇌ (S)-2-aminobutanoate [extracellular]. (S)-2-Aminobutanoate (EC 3.1.2.2), no gene assigned.
- Na+ [cytosol] + N-acetylmethionine [cytosol] → Na+ [extracellular] + N-acetylmethionine [extracellular]. Transport of N-Acetylmethionine, Extracellular (EC 3.1.4.2), encoded by SLC13A3. PMID 15337171, 21554324. Closed in the default model.
- N-acetylmethionine [cytosol] → N-acetylmethionine [mitochondria]. Transport of N-Acetylmethionine, Intracellular (EC 3.5.1.17), no gene assigned. PMID 15337171, 21554324. Closed in the default model.
- lithocholate [endoplasmic reticulum] → lithocholate [cytosol]. Transport of Lithocholate, Intracellular, no gene assigned. Closed in the default model.
- lithocholate [peroxisome] → lithocholate [cytosol]. Transport of Lithocholate, Intracellular, no gene assigned. Closed in the default model.
- 3alpha,12alpha-dihydroxy-5beta-cholanate [cytosol] + ATP [cytosol] + H2O [cytosol] → ADP [cytosol] + H+ [cytosol] + Pi [cytosol] + 3alpha,12alpha-dihydroxy-5beta-cholanate [extracellular]. Transport of Deoxycholate, encoded by ABCB11 or ABCC3 or ABCC11.
- 13(S)-HPODE [cytosol] + ATP [cytosol] + H2O [cytosol] → ADP [cytosol] + H+ [cytosol] + Pi [cytosol] + 13(S)-HPODE [extracellular]. Transport of 13(S)-HPODE, Active, no gene assigned. PMID 9831619, 5555776, 23104810. Closed in the default model.
- 13(S)-HPODE [cytosol] ⇌ 13(S)-HPODE [extracellular]. Transport of 13(S)-HPODE, Diffusion, no gene assigned.
- 5(S)-HETE [cytosol] + ATP [cytosol] + H2O [cytosol] → ADP [cytosol] + H+ [cytosol] + Pi [cytosol] + 5(S)-HETE [extracellular]. Transport of 5(S)-HETE, Active Transport, no gene assigned. PMID 9831619, 5555776, 23104810. Closed in the default model.
- 5(S)-HETE [cytosol] ⇌ 5(S)-HETE [extracellular]. Transport of 5(S)-HETE, Diffusion, no gene assigned.
- ATP [cytosol] + H2O [cytosol] + taurodeoxycholate [cytosol] → ADP [cytosol] + H+ [cytosol] + Pi [cytosol] + taurodeoxycholate [extracellular]. Transport of Taurodeoxycholate, encoded by ABCB11 or ABCC3 or ABCC11.
- prostaglandin A2 [mitochondria] → prostaglandin A2 [cytosol]. Transport of Prostaglandin A2, Intracellular, no gene assigned. Closed in the default model.
- prostaglandin J2 [cytosol] → prostaglandin J2 [extracellular]. Transport of Prostaglandin J2, Diffusion, no gene assigned. Closed in the default model.
- H+ [cytosol] + lipoxin A4 [cytosol] ⇌ H+ [extracellular] + lipoxin A4 [extracellular]. Transport of Lipoxin A4, Proton Symport, no gene assigned. PMID 7810593.
- H+ [cytosol] + lipoxin B4 [cytosol] → H+ [extracellular] + lipoxin B4 [extracellular]. Transport of Lipoxin B4, Proton Symport, no gene assigned. PMID 7810593. Closed in the default model.
- anandamide [cytosol] ⇌ anandamide [extracellular]. Transport of Anandamide, Diffusion, no gene assigned. PMID 15979096, 15930521.
- 5,6-EET [cytosol] + ATP [cytosol] + H2O [cytosol] → ADP [cytosol] + H+ [cytosol] + Pi [cytosol] + 5,6-EET [extracellular]. Transport of 5, 6-EET, Active Transport, no gene assigned. PMID 9831619, 5555776, 23104810. Closed in the default model.
- 5,6-EET [cytosol] ⇌ 5,6-EET [extracellular]. Transport of 5, 6-EET, Diffusion, no gene assigned.
- 8,9-EET [cytosol] ⇌ 8,9-EET [extracellular]. Transport of 8, 9-EET, Diffusion, no gene assigned.
- 8,9-EET [cytosol] + ATP [cytosol] + H2O [cytosol] → ADP [cytosol] + H+ [cytosol] + Pi [cytosol] + 8,9-EET [extracellular]. Transport of 8, 9-EET, Active Transport, no gene assigned. PMID 9831619, 5555776, 23104810. Closed in the default model.
- 9(10)-EpOME [cytosol] + ATP [cytosol] + H2O [cytosol] → ADP [cytosol] + H+ [cytosol] + Pi [cytosol] + 9(10)-EpOME [extracellular]. Transport of 9 (10)-Epome, Active Transport, no gene assigned. PMID 9831619, 5555776, 23104810. Closed in the default model.
- 9(10)-EpOME [cytosol] ⇌ 9(10)-EpOME [extracellular]. Transport of 9 (10)-Epome, Diffusion, no gene assigned.
- 12(13)-EpOME [cytosol] + ATP [cytosol] + H2O [cytosol] → ADP [cytosol] + H+ [cytosol] + Pi [cytosol] + 12(13)-EpOME [extracellular]. Transport of 12 (13)-Epome, FATP, no gene assigned. PMID 9831619, 5555776, 23104810. Closed in the default model.
- 12(13)-EpOME [cytosol] ⇌ 12(13)-EpOME [extracellular]. Transport of 12 (13)-Epome, Diffusion, no gene assigned.
- 6-oxo-prostaglandin F1alpha [endoplasmic reticulum] ⇌ 6-oxo-prostaglandin F1alpha [cytosol]. Transport of 6-Oxo-Prostaglandin F1Alpha, Intracellular, no gene assigned.
- ATP [cytosol] + H2O [cytosol] + 5beta-cholestane-3alpha,7alpha,12alpha,24s,25-pentol [cytosol] → ADP [cytosol] + H+ [cytosol] + Pi [cytosol] + 5beta-cholestane-3alpha,7alpha,12alpha,24s,25-pentol [extracellular]. Transport of 5Beta-Cholestane-3Alpha, 7Alpha, 12Alpha, 24S, 25-Pentol, Active Transport, encoded by ABCB11 or ABCC3 or ABCC11. Closed in the default model.
- ATP [cytosol] + H2O [cytosol] + 8-Dehydrocholesterol [cytosol] → ADP [cytosol] + H+ [cytosol] + Pi [cytosol] + 8-Dehydrocholesterol [extracellular]. Active Transport of 8-Dehydrocholesterol, no gene assigned. Closed in the default model.
- 8-Dehydrocholesterol [cytosol] → 8-Dehydrocholesterol [extracellular]. Transport of 8-Dehydrocholesterol, Diffusion, no gene assigned. Closed in the default model.
- N-acetyl-L-alanine [cytosol] → N-acetyl-L-alanine [extracellular]. Transport of Acetyl-Alanine, no gene assigned. Closed in the default model.
- N-acetyl-L-asparagine [cytosol] → N-acetyl-L-asparagine [extracellular]. Transport of N-Acetyl-L-Asparagine, no gene assigned. Closed in the default model.
- beta-hydroxy-beta-methylbutyrate [cytosol] ⇌ beta-hydroxy-beta-methylbutyrate [extracellular]. Transport for Beta-Hydroxy-Beta-Methylbutyrate, no gene assigned.
- 6-trans-LTB4 [cytosol] + ATP [cytosol] + H2O [cytosol] → ADP [cytosol] + H+ [cytosol] + Pi [cytosol] + 6-trans-LTB4 [extracellular]. Transport of 6-Trans-Leukotriene B4, Active Transport, no gene assigned. PMID 7966417.
- ATP [cytosol] + H2O [cytosol] + Cis,Cis-11,14-Eicosadienoic Acid [cytosol] → ADP [cytosol] + H+ [cytosol] + Pi [cytosol] + Cis,Cis-11,14-Eicosadienoic Acid [extracellular]. Transport of Cis, Cis-11, 14-Eicosadienoyl Coenzyme A, Active Transport, no gene assigned. PMID 24653705, 9831619, 5555776, 23104810. Closed in the default model.
- Cis,Cis-11,14-Eicosadienoic Acid [cytosol] ⇌ Cis,Cis-11,14-Eicosadienoic Acid [extracellular]. Transport of Cis, Cis-11, 14-Eicosadienoyl Coenzyme A, Diffusion, no gene assigned.
- androsterone sulfate [cytosol] ⇌ androsterone sulfate [extracellular]. Transport of Androsterone Sulfate, no gene assigned. PMID 20649839, 16317684.
- 5,12,20-TriHETE [cytosol] + ATP [cytosol] + H2O [cytosol] → ADP [cytosol] + H+ [cytosol] + Pi [cytosol] + 5,12,20-TriHETE [extracellular]. Transport of 5, 12, 20-Trihete, Active Transport, no gene assigned. PMID 7966417. Closed in the default model.
- ATP [cytosol] + H2O [cytosol] + leukotriene B5 [cytosol] → ADP [cytosol] + H+ [cytosol] + Pi [cytosol] + leukotriene B5 [extracellular]. Transport of Leukotriene B5, Active Transport, no gene assigned. PMID 7966417.
- cortisone [endoplasmic reticulum] → cortisone [cytosol]. Intracellular Transport of Cortisone, no gene assigned. PMID 20649839, 16317684. Closed in the default model.
- cortisone [cytosol] ⇌ cortisone [extracellular]. Extracellular Transport of Cortisone, no gene assigned. PMID 20649839, 16317684.
- ATP [cytosol] + H2O [cytosol] + Dodecanedioic Acid [cytosol] → ADP [cytosol] + H+ [cytosol] + Pi [cytosol] + Dodecanedioic Acid [extracellular]. Transport of Dodecanedioic Acid by FATP, no gene assigned. PMID 24653705, 9831619, 5555776, 23104810. Closed in the default model.
- Dodecanedioic Acid [cytosol] ⇌ Dodecanedioic Acid [extracellular]. Transport of Dodecanedioic Acid by Diffusion, no gene assigned.
- N-formimino-L-glutamate [cytosol] → N-formimino-L-glutamate [extracellular]. Transport of N-Formimidoyl-L-Glutamate, no gene assigned. Closed in the default model.
- galactitol [cytosol] ⇌ galactitol [extracellular]. Transport of Galactitol, no gene assigned.
- 2 H+ [cytosol] + Glycerol 2-Phosphate [cytosol] → 2 H+ [extracellular] + Glycerol 2-Phosphate [extracellular]. Transport of Glycerol-2-Phosphate, no gene assigned. Closed in the default model.
- methylmalonate [cytosol] + Pi [extracellular] → Pi [cytosol] + methylmalonate [extracellular]. Transport of Methylmalonate, Antiport with Phsophate, no gene assigned. PMID 18213522. Closed in the default model.
- ATP [cytosol] + H2O [cytosol] + Hexadecanediocacid [cytosol] → ADP [cytosol] + H+ [cytosol] + Pi [cytosol] + Hexadecanediocacid [extracellular]. Transport of Hexadecanediocacid by FATP, no gene assigned. PMID 24653705, 9831619, 5555776, 23104810. Closed in the default model.
- Hexadecanediocacid [cytosol] ⇌ Hexadecanediocacid [extracellular]. Transport of Hexadecanediocacid by Diffusion, no gene assigned. PMID 10331655, 11478366.
- homogentisate [cytosol] ⇌ homogentisate [extracellular]. Transport of Homogentisate, no gene assigned.
- Homocitrulline [cytosol] ⇌ Homocitrulline [extracellular]. Transport of Homocitrulline, no gene assigned.
- H+ [extracellular] + 3-(3-Hydroxy-Phenyl)Propionate [extracellular] ⇌ H+ [cytosol] + 3-(3-Hydroxy-Phenyl)Propionate [cytosol]. 3- (3-Hydroxyphenyl)Propionate Transport via Proton Symport, Reversible into Caco 2 Cells, no gene assigned. PMID 15479001, 12663291, 12739169.
- hexanoyl-CoA [peroxisome] → hexanoyl-CoA [cytosol]. Transport of Hexanoate, Peroxisome, no gene assigned. Closed in the default model.
- hexanoyl-CoA [cytosol] ⇌ hexanoyl-CoA [mitochondria]. MAR00169, encoded by DBI.
- hexanoyl-CoA [cytosol] ⇌ hexanoyl-CoA [extracellular]. Transport of Hexanoate, Cytosol, no gene assigned.
- 20-COOH-LTB4 [cytosol] + ATP [cytosol] + H2O [cytosol] → ADP [cytosol] + H+ [cytosol] + Pi [cytosol] + 20-COOH-LTB4 [extracellular]. Transport of W-Carboxy Leukotriene B4, Active Transport, no gene assigned. PMID 7966417. Closed in the default model.
- 20-OH-LTB4 [endoplasmic reticulum] + ATP [endoplasmic reticulum] + H2O [endoplasmic reticulum] → 20-OH-LTB4 [cytosol] + ADP [endoplasmic reticulum] + H+ [endoplasmic reticulum] + Pi [endoplasmic reticulum]. Transport of W-Hydroxyl Leukotriene B4, Intracellular Transport, no gene assigned. PMID 7966417. Closed in the default model.
- 20-OH-LTB4 [cytosol] + ATP [cytosol] + H2O [cytosol] → ADP [cytosol] + H+ [cytosol] + Pi [cytosol] + 20-OH-LTB4 [extracellular]. Transport of W-Hydroxyl Leukotriene B4, Active Transport, no gene assigned. PMID 7966417. Closed in the default model.
- Na+ [cytosol] + L-pipecolate [cytosol] ⇌ Na+ [extracellular] + L-pipecolate [extracellular]. Transport of L-Pipecolic Acid by Sodium Symport, Extracellular, no gene assigned. PMID 7464982.
- Na+ [cytosol] + L-pipecolate [cytosol] ⇌ L-pipecolate [peroxisome] + Na+ [peroxisome]. Transport of L-Pipecolic Acid by Sodium Symport, Intracellular, no gene assigned. PMID 7464982.
- ATP [cytosol] + H2O [cytosol] + lathosterol [cytosol] → ADP [cytosol] + H+ [cytosol] + Pi [cytosol] + lathosterol [extracellular]. Transport of Lathosterol, Energy Dependant, no gene assigned. Closed in the default model.
- lathosterol [cytosol] ⇌ lathosterol [extracellular]. Transport of Lathosterol, Diffusion, no gene assigned.
- (R)-mevalonate [cytosol] ⇌ (R)-mevalonate [extracellular]. Transport of (R)-Mevalonate, no gene assigned. PMID 3643925.
- N-(omega)-hydroxyarginine [cytosol] → N-(omega)-hydroxyarginine [extracellular]. Transport of N- (Omega)-Hydroxyarginine, Diffusion, no gene assigned. Closed in the default model.
- phenylacetate [cytosol] ⇌ phenylacetate [extracellular]. Transport of Phenylacetate by Diffusion, no gene assigned.
- L-hydroxylysine [cytosol] ⇌ L-hydroxylysine [extracellular]. Transport of Erythro-5-Hydroxy-L-Lysinium, Diffusion, no gene assigned.
- 3-phosphoserine [cytosol] ⇌ 3-phosphoserine [extracellular]. Transport of O-Phospho-L-Serine, Diffusion, no gene assigned.
- saccharopine [cytosol] → saccharopine [mitochondria]. Transport of L-Saccharopinate, Intracellular, no gene assigned. Closed in the default model.
- saccharopine [cytosol] → saccharopine [extracellular]. Transport of L-Saccharopinate, Extracellular, no gene assigned. Closed in the default model.
- Sebacicacid [cytosol] ⇌ Sebacicacid [extracellular]. Transport of Sebacic Acid by Diffusion, no gene assigned. PMID 20086080, 16829065, 19801636, 10446294.
- Suberic Acid [cytosol] ⇌ Suberic Acid [extracellular]. Transport of Suberic Acid by Diffusion, no gene assigned. PMID 20086080, 16829065, 19801636, 10446294.
- ATP [cytosol] + H2O [cytosol] + Cia-5,8, Tetradecadienoic Acid [cytosol] → ADP [cytosol] + H+ [cytosol] + Pi [cytosol] + Cia-5,8, Tetradecadienoic Acid [extracellular]. Transport of Cis-5, 8-Tetradecadienoic Acid, Active Transport, no gene assigned. PMID 24653705, 9831619, 5555776, 23104810. Closed in the default model.
- Cia-5,8, Tetradecadienoic Acid [cytosol] → Cia-5,8, Tetradecadienoic Acid [extracellular]. Transport of Cis-5, 8-Tetradecadienoic Acid, Diffusion, no gene assigned. Closed in the default model.
- ATP [cytosol] + H2O [cytosol] + threonate [cytosol] → ADP [cytosol] + H+ [cytosol] + Pi [cytosol] + threonate [extracellular]. Transport of L-Threonate by Active Transport, no gene assigned. PMID 10420182. Closed in the default model.
- urocanate [cytosol] ⇌ urocanate [extracellular]. Transport of Urocanate, no gene assigned.
- 10-HETE [endoplasmic reticulum] + ATP [endoplasmic reticulum] + H2O [endoplasmic reticulum] → 10-HETE [cytosol] + ADP [endoplasmic reticulum] + H+ [endoplasmic reticulum] + Pi [endoplasmic reticulum]. Transport of W-Hydroxyl Arachidonic Acid, Intracellular, no gene assigned. PMID 24653705, 9831619, 5555776, 23104810. Closed in the default model.
- Acetyl Isoleucine (Chemspider Id: 9964364) [mitochondria] → Acetyl Isoleucine (Chemspider Id: 9964364) [cytosol]. Transport of Acetyl Isoleucine, Intracellular, no gene assigned. Closed in the default model.
- Acetyl Isoleucine (Chemspider Id: 9964364) [cytosol] → Acetyl Isoleucine (Chemspider Id: 9964364) [extracellular]. Transport of Acetyl Isoleucine, Extracellular, no gene assigned. Closed in the default model.
- N-Acetylleucine [mitochondria] → N-Acetylleucine [cytosol]. Transport of Acetyl Leucine, Intracellular, no gene assigned. Closed in the default model.
- N-Acetylleucine [cytosol] → N-Acetylleucine [extracellular]. Transport of Acetyl Leucine, Extracellular, no gene assigned. Closed in the default model.
- Acetylhomoserine [mitochondria] → Acetylhomoserine [cytosol]. Transport of Acetyl Homoserine, Intracellular, no gene assigned. Closed in the default model.
- Acetylhomoserine [cytosol] → Acetylhomoserine [extracellular]. Transport of Acetyl Homoserine, Extracellular, no gene assigned. Closed in the default model.
- Phenylacetylglycine_phacgly [cytosol] → Phenylacetylglycine_phacgly [extracellular]. Transport of Phenylacetylglycine, Extracellular, no gene assigned. Closed in the default model.
- ATP [cytosol] + estriol [cytosol] + H2O [cytosol] → ADP [cytosol] + estriol [extracellular] + H+ [cytosol] + Pi [cytosol]. Transport of Estriol, no gene assigned. PMID 19489700. Closed in the default model.
- P-Cresol [extracellular] → P-Cresol [cytosol]. P-Cresol Uptake into the Liver, no gene assigned. PMID 21343587. Closed in the default model.
- trehalose [extracellular] → trehalose [cytosol]. Transport of Trehalose, Reversible, no gene assigned. PMID 12065209. Closed in the default model.
- 16alpha-hydroxyestrone [cytosol] ⇌ 16alpha-hydroxyestrone [extracellular]. Transport of 16Alpha-Hydroxyestrone, no gene assigned. PMID 24870542.
- maltotetraose [extracellular] ⇌ maltotetraose [cytosol]. Transport of Maltotetraose, Reversible, no gene assigned. PMID 24870542.
- dihydrobiopterin [cytosol] ⇌ dihydrobiopterin [extracellular]. Transport of 6,7-Dihydrobiopterin, no gene assigned. PMID 24870542.
- H+ [extracellular] + Alanyl-Arginyl-Cysteine [extracellular] → H+ [cytosol] + Alanyl-Arginyl-Cysteine [cytosol]. Transport of AlaArgCys, Extracellular, encoded by SLC15A1 or SLC15A2. Closed in the default model.
- H+ [extracellular] + Alanyl-Arginyl-Glycine [extracellular] → H+ [cytosol] + Alanyl-Arginyl-Glycine [cytosol]. Transport of AlaArgGly, Extracellular, encoded by SLC15A1 or SLC15A2. Closed in the default model.
- H+ [extracellular] + Alanyl-Asparaginyl-Leucine [extracellular] → H+ [cytosol] + Alanyl-Asparaginyl-Leucine [cytosol]. Transport of AlaAsnLeu, Extracellular, encoded by SLC15A1 or SLC15A2. Closed in the default model.
- H+ [extracellular] + Alanyl-Glycyl-Lysine [extracellular] → H+ [cytosol] + Alanyl-Glycyl-Lysine [cytosol]. Transport of AlaGlyLys, Extracellular, encoded by SLC15A1 or SLC15A2. Closed in the default model.
- H+ [extracellular] + Alanyl-Histidyl-Alanine [extracellular] → H+ [cytosol] + Alanyl-Histidyl-Alanine [cytosol]. Transport of AlaHisAla, Extracellular, encoded by SLC15A1 or SLC15A2. Closed in the default model.
- H+ [extracellular] + Alanyl-Lysine-Threonine [extracellular] → H+ [cytosol] + Alanyl-Lysine-Threonine [cytosol]. Transport of AlaLysThr, Extracellular, encoded by SLC15A1 or SLC15A2. Closed in the default model.
- H+ [extracellular] + Arginyl-Alanyl-Alanine [extracellular] → H+ [cytosol] + Arginyl-Alanyl-Alanine [cytosol]. Transport of ArgAlaAla, Extracellular, encoded by SLC15A1 or SLC15A2. Closed in the default model.
- H+ [extracellular] + Arginyl-Alanine-Phenylalanine [extracellular] → H+ [cytosol] + Arginyl-Alanine-Phenylalanine [cytosol]. Transport of ArgAlaPhe, Extracellular, encoded by SLC15A1 or SLC15A2. Closed in the default model.
- H+ [extracellular] + Arginyl-Alanyl-Threonine [extracellular] → H+ [cytosol] + Arginyl-Alanyl-Threonine [cytosol]. Transport of ArgAlaThr, Extracellular, encoded by SLC15A1 or SLC15A2. Closed in the default model.
- H+ [extracellular] + Arginyl-Arginine [extracellular] → H+ [cytosol] + Arginyl-Arginine [cytosol]. Transport of ArgArg, Extracellular, encoded by SLC15A1 or SLC15A2. Closed in the default model.
- H+ [extracellular] + Arginyl-Arginyl-Lysine [extracellular] → H+ [cytosol] + Arginyl-Arginyl-Lysine [cytosol]. Transport of ArgArgLys, Extracellular, encoded by SLC15A1 or SLC15A2. Closed in the default model.
- H+ [extracellular] + Arginyl-Arginyl-Metheonine [extracellular] → H+ [cytosol] + Arginyl-Arginyl-Metheonine [cytosol]. Transport of ArgArgMet, Extracellular, encoded by SLC15A1 or SLC15A2. Closed in the default model.
- H+ [extracellular] + Arginyl-Cystinyl-Glycine [extracellular] → H+ [cytosol] + Arginyl-Cystinyl-Glycine [cytosol]. Transport of ArgCysGly, Extracellular, encoded by SLC15A1 or SLC15A2. Closed in the default model.
- H+ [extracellular] + Arginyl-Cystinyl-Serine [extracellular] → H+ [cytosol] + Arginyl-Cystinyl-Serine [cytosol]. Transport of ArgCysSer, Extracellular, encoded by SLC15A1 or SLC15A2. Closed in the default model.
- H+ [extracellular] + Arginyl-Glutamyl-Glutamate [extracellular] → H+ [cytosol] + Arginyl-Glutamyl-Glutamate [cytosol]. Transport of ArgGluGlu, Extracellular, encoded by SLC15A1 or SLC15A2. Closed in the default model.
- H+ [extracellular] + Arginyl-Glutamyl-Proline [extracellular] → H+ [cytosol] + Arginyl-Glutamyl-Proline [cytosol]. Transport of ArgGluPro, Extracellular, encoded by SLC15A1 or SLC15A2. Closed in the default model.
- H+ [extracellular] + Arginyl-Glycyl-Glycine [extracellular] → H+ [cytosol] + Arginyl-Glycyl-Glycine [cytosol]. Transport of ArgGlyGly, Extracellular, encoded by SLC15A1 or SLC15A2. Closed in the default model.
- H+ [extracellular] + Arginyl-Histidyl-Threonine [extracellular] → H+ [cytosol] + Arginyl-Histidyl-Threonine [cytosol]. Transport of ArgHisThr, Extracellular, encoded by SLC15A1 or SLC15A2. Closed in the default model.
- H+ [extracellular] + Arginyl-Leucyl-Phenylalanine [extracellular] → H+ [cytosol] + Arginyl-Leucyl-Phenylalanine [cytosol]. Transport of ArgLeuPhe, Extracellular, encoded by SLC15A1 or SLC15A2. Closed in the default model.
- H+ [extracellular] + Arginyl-Lysyl-Aspartate [extracellular] → H+ [cytosol] + Arginyl-Lysyl-Aspartate [cytosol]. Transport of ArgLysAsp, Extracellular, encoded by SLC15A1 or SLC15A2. Closed in the default model.
- H+ [extracellular] + Arginyl-Phenylalanine-Arginine [extracellular] → H+ [cytosol] + Arginyl-Phenylalanine-Arginine [cytosol]. Transport of ArgPheArg, Extracellular, encoded by SLC15A1 or SLC15A2. Closed in the default model.
- H+ [extracellular] + Arginyl-Prolyl-Methionine [extracellular] → H+ [cytosol] + Arginyl-Prolyl-Methionine [cytosol]. Transport of ArgProMet, Extracellular, encoded by SLC15A1 or SLC15A2. Closed in the default model.
- H+ [extracellular] + Arginyl-Prolyl-Threonine [extracellular] → H+ [cytosol] + Arginyl-Prolyl-Threonine [cytosol]. Transport of ArgProThr, Extracellular, encoded by SLC15A1 or SLC15A2. Closed in the default model.
- H+ [extracellular] + Arginyl-Seryl-Serine [extracellular] → H+ [cytosol] + Arginyl-Seryl-Serine [cytosol]. Transport of ArgSerSer, Extracellular, encoded by SLC15A1 or SLC15A2. Closed in the default model.
- H+ [extracellular] + Argtyrval [extracellular] → H+ [cytosol] + Argtyrval [cytosol]. Transport of ArgtyrVal, Extracellular, encoded by SLC15A1 or SLC15A2. Closed in the default model.
- H+ [extracellular] + Arginyl-Valyl-Cysteine [extracellular] → H+ [cytosol] + Arginyl-Valyl-Cysteine [cytosol]. Transport of ArgValCys, Extracellular, encoded by SLC15A1 or SLC15A2. Closed in the default model.
- H+ [extracellular] + Arginyl-Valyl-Tryptophan [extracellular] → H+ [cytosol] + Arginyl-Valyl-Tryptophan [cytosol]. Transport of ArgValTrp, Extracellular, encoded by SLC15A1 or SLC15A2. Closed in the default model.
- H+ [extracellular] + Asparaginyl-Asparaginyl-Arginine [extracellular] → H+ [cytosol] + Asparaginyl-Asparaginyl-Arginine [cytosol]. Transport of AsnAsnArg, Extracellular, encoded by SLC15A1 or SLC15A2. Closed in the default model.
- H+ [extracellular] + Asparaginyl-Cysteinyl-Cysteine [extracellular] → H+ [cytosol] + Asparaginyl-Cysteinyl-Cysteine [cytosol]. Transport of AsnCysCys, Extracellular, encoded by SLC15A1 or SLC15A2. Closed in the default model.
- H+ [extracellular] + Asparaginyl-Methionyl-Proline [extracellular] → H+ [cytosol] + Asparaginyl-Methionyl-Proline [cytosol]. Transport of AsnMetPro, Extracellular, encoded by SLC15A1 or SLC15A2. Closed in the default model.
- H+ [extracellular] + Asparaginyl-Phenylalanyl-Aspartate [extracellular] → H+ [cytosol] + Asparaginyl-Phenylalanyl-Aspartate [cytosol]. Transport of AsnPheAsp, Extracellular, encoded by SLC15A1 or SLC15A2. Closed in the default model.
- H+ [extracellular] + Asparaginyl-Phenylalanyl-Cysteine [extracellular] → H+ [cytosol] + Asparaginyl-Phenylalanyl-Cysteine [cytosol]. Transport of AsnPheCys, Extracellular, encoded by SLC15A1 or SLC15A2. Closed in the default model.
- H+ [extracellular] + Asparaginyl-Tyrosyl-Glycine [extracellular] → H+ [cytosol] + Asparaginyl-Tyrosyl-Glycine [cytosol]. Transport of AsntyrGly, Extracellular, encoded by SLC15A1 or SLC15A2. Closed in the default model.
- H+ [extracellular] + Asparaginyl-Tyrosyl-Phenylalanine [extracellular] → H+ [cytosol] + Asparaginyl-Tyrosyl-Phenylalanine [cytosol]. Transport of AsntyrPhe, Extracellular, encoded by SLC15A1 or SLC15A2. Closed in the default model.
- H+ [extracellular] + Asparaginyl-Tyrosyl-Threonine [extracellular] → H+ [cytosol] + Asparaginyl-Tyrosyl-Threonine [cytosol]. Transport of AsntyrThr, Extracellular, encoded by SLC15A1 or SLC15A2. Closed in the default model.
- H+ [extracellular] + Asparaginyl-Alanyl-Arginine [extracellular] → H+ [cytosol] + Asparaginyl-Alanyl-Arginine [cytosol]. Transport of AspAlaArg, Extracellular, encoded by SLC15A1 or SLC15A2. Closed in the default model.
- H+ [extracellular] + Aspartyl-Asparaginyl-Glutamate [extracellular] → H+ [cytosol] + Aspartyl-Asparaginyl-Glutamate [cytosol]. Transport of AspAsnGlu, Extracellular, encoded by SLC15A1 or SLC15A2. Closed in the default model.
- H+ [extracellular] + Aspartyl-Glutamate [extracellular] → H+ [cytosol] + Aspartyl-Glutamate [cytosol]. Transport of AspGlu, Extracellular, encoded by SLC15A1 or SLC15A2. Closed in the default model.
- H+ [extracellular] + Aspartyl-Glutamyl-Proline [extracellular] → H+ [cytosol] + Aspartyl-Glutamyl-Proline [cytosol]. Transport of AspGluPro, Extracellular, encoded by SLC15A1 or SLC15A2. Closed in the default model.
- H+ [extracellular] + Aspartyl-Glutamyl-Tryptophan [extracellular] → H+ [cytosol] + Aspartyl-Glutamyl-Tryptophan [cytosol]. Transport of AspGluTrp, Extracellular, encoded by SLC15A1 or SLC15A2. Closed in the default model.
- H+ [extracellular] + Aspartyl-Histidyl-Cysteine [extracellular] → H+ [cytosol] + Aspartyl-Histidyl-Cysteine [cytosol]. Transport of AspHisCys, Extracellular, encoded by SLC15A1 or SLC15A2. Closed in the default model.
- H+ [extracellular] + Aspartyl-Histidyl-Proline [extracellular] → H+ [cytosol] + Aspartyl-Histidyl-Proline [cytosol]. Transport of AspHisPro, Extracellular, encoded by SLC15A1 or SLC15A2. Closed in the default model.
- H+ [extracellular] + Aspartyl-Lysyl-Glutamate [extracellular] → H+ [cytosol] + Aspartyl-Lysyl-Glutamate [cytosol]. Transport of AspLysGlu, Extracellular, encoded by SLC15A1 or SLC15A2. Closed in the default model.
- H+ [extracellular] + Aspartyl-Lysyl-Histidine [extracellular] → H+ [cytosol] + Aspartyl-Lysyl-Histidine [cytosol]. Transport of AspLysHis, Extracellular, encoded by SLC15A1 or SLC15A2. Closed in the default model.
- H+ [extracellular] + Aspartyl-Methionyl-Aspartate [extracellular] → H+ [cytosol] + Aspartyl-Methionyl-Aspartate [cytosol]. Transport of AspMetAsp, Extracellular, encoded by SLC15A1 or SLC15A2. Closed in the default model.
- H+ [extracellular] + Aspartyl-Prolyl-Lysine [extracellular] → H+ [cytosol] + Aspartyl-Prolyl-Lysine [cytosol]. Transport of AspProLys, Extracellular, encoded by SLC15A1 or SLC15A2. Closed in the default model.
- H+ [extracellular] + Aspartyl-Valyl-Asparagine [extracellular] → H+ [cytosol] + Aspartyl-Valyl-Asparagine [cytosol]. Transport of AspValAsn, Extracellular, encoded by SLC15A1 or SLC15A2. Closed in the default model.
- H+ [extracellular] + Cystyl-Asparaginyl-Methionine [extracellular] → H+ [cytosol] + Cystyl-Asparaginyl-Methionine [cytosol]. Transport of CysAsnMet, Extracellular, encoded by SLC15A1 or SLC15A2. Closed in the default model.
- H+ [extracellular] + Cystyl-Aspartyl-Phenylalanine [extracellular] → H+ [cytosol] + Cystyl-Aspartyl-Phenylalanine [cytosol]. Transport of CysAspPhe, Extracellular, encoded by SLC15A1 or SLC15A2. Closed in the default model.
- H+ [extracellular] + Cystyl-Cysteine [extracellular] → H+ [cytosol] + Cystyl-Cysteine [cytosol]. Transport of CysCys, Extracellular, encoded by SLC15A1 or SLC15A2. Closed in the default model.
- H+ [extracellular] + Cystyl-Glutaminyl-Methionine [extracellular] → H+ [cytosol] + Cystyl-Glutaminyl-Methionine [cytosol]. Transport of CysGlnMet, Extracellular, encoded by SLC15A1 or SLC15A2. Closed in the default model.
- H+ [extracellular] + Cystyl-Glutamyl-Histidine [extracellular] → H+ [cytosol] + Cystyl-Glutamyl-Histidine [cytosol]. Transport of CysGluHis, Extracellular, encoded by SLC15A1 or SLC15A2. Closed in the default model.
- H+ [extracellular] + Cystyl-Glutamyl-Tryptophan [extracellular] → H+ [cytosol] + Cystyl-Glutamyl-Tryptophan [cytosol]. Transport of CysGluTrp, Extracellular, encoded by SLC15A1 or SLC15A2. Closed in the default model.
- H+ [extracellular] + Cystyl-Leucyl-Threonine [extracellular] → H+ [cytosol] + Cystyl-Leucyl-Threonine [cytosol]. Transport of CysLeuThr, Extracellular, encoded by SLC15A1 or SLC15A2. Closed in the default model.
- H+ [extracellular] + Cystyl-Seryl-Methionine [extracellular] → H+ [cytosol] + Cystyl-Seryl-Methionine [cytosol]. Transport of CysSerMet, Extracellular, encoded by SLC15A1 or SLC15A2. Closed in the default model.
- H+ [extracellular] + Cystyl-Tyrosyl-Asparagine [extracellular] → H+ [cytosol] + Cystyl-Tyrosyl-Asparagine [cytosol]. Transport of CystyrAsn, Extracellular, encoded by SLC15A1 or SLC15A2. Closed in the default model.
- H+ [extracellular] + Glutaminyl-Asparaginyl-Glutamine [extracellular] → H+ [cytosol] + Glutaminyl-Asparaginyl-Glutamine [cytosol]. Transport of GlnAsnGln, Extracellular, encoded by SLC15A1 or SLC15A2. Closed in the default model.
- H+ [extracellular] + Glutaminyl-Histidyl-Histidine [extracellular] → H+ [cytosol] + Glutaminyl-Histidyl-Histidine [cytosol]. Transport of GlnHisHis, Extracellular, encoded by SLC15A1 or SLC15A2. Closed in the default model.
- H+ [extracellular] + Glutaminyl-Histidyl-Lysine [extracellular] → H+ [cytosol] + Glutaminyl-Histidyl-Lysine [cytosol]. Transport of GlnHisLys, Extracellular, encoded by SLC15A1 or SLC15A2. Closed in the default model.
- H+ [extracellular] + Glutaminyl-Lysyl-Lysine [extracellular] → H+ [cytosol] + Glutaminyl-Lysyl-Lysine [cytosol]. Transport of GlnLysLys, Extracellular, encoded by SLC15A1 or SLC15A2. Closed in the default model.
- H+ [extracellular] + Glutaminyl-Lysyl-Tryptophan [extracellular] → H+ [cytosol] + Glutaminyl-Lysyl-Tryptophan [cytosol]. Transport of GlnLysTrp, Extracellular, encoded by SLC15A1 or SLC15A2. Closed in the default model.

Subsystem: Transport reactions